KBase model GCF_000697965.2: Histidine metabolism
Organism: Ensifer adhaerens
16 reactions and 32 genes.
The model file names no subsystems; reactions are grouped by the subsystem or pathway that their identifiers have in BiGG, VMH, KEGG or MetaCyc, so a group may be only a fragment of its pathway.

- 2-Oxoglutarate + L-histidinol-phosphate <=> L-Glutamate + imidazole acetol-phosphate in the cytosol. 5-Amino-2-oxopentanoate:2-oxoglutarate aminotransferase (EC 2.6.1.9), encoded by hisC and hisC.
- H2O + N-Formyl-L-glutamate <=> L-Glutamate + Formate in the cytosol. N-Formyl-L-glutamate amidohydrolase (EC 3.5.1.68), encoded by hutG and FA04_RS15300.
- ATP + PRPP => PPi + H+ + Phosphoribosyl-ATP in the cytosol. 1-(5-phospho-D-ribosyl)-ATP:diphosphate phospho-alpha-D-ribosyl-transferase (EC 2.4.2.17), encoded by hisG or FA04_RS02080.
- H2O + Phosphoribosyl-ATP => PPi + 2 H+ + Phosphoribosyl-AMP in the cytosol. Phosphoribosyl-ATP pyrophosphohydrolase (EC 3.6.1.31), encoded by hisI and FA04_RS18005.
- H2O + Phosphoribosyl-AMP <=> phosphoribosylformiminoaicar-phosphate in the cytosol. 1-(5-phospho-D-ribosyl)-AMP 1,6-hydrolase (EC 3.5.4.19), encoded by hisI and FA04_RS18005.
- H+ + phosphoribosylformiminoaicar-phosphate <=> phosphoribulosylformimino-AICAR-phosphate in the cytosol. N-(5'-Phospho-D-ribosylformimino)-5-amino-1- (5''-phospho-D-ribosyl)-4-imidazolecarboxamide ketol-isomerase (EC 5.3.1.16), encoded by hisA.
- L-Glutamine + phosphoribulosylformimino-AICAR-phosphate => L-Glutamate + 2 H+ + D-erythro-imidazol-glycerol-phosphate + AICAR in the cytosol. Imidazole-glycerol-3-phosphate synthase (EC 2.4.2.-, 4.1.3.-, 4.3.2.10), encoded by hisH and hisF.
- D-erythro-imidazol-glycerol-phosphate => H2O + imidazole acetol-phosphate in the cytosol. D-erythro-1-(Imidazol-4-yl)glycerol 3-phosphate hydro-lyase (EC 4.2.1.19), encoded by hisB.
- H2O + L-histidinol-phosphate => Phosphate + L-Histidinol in the cytosol. L-Histidinol-phosphate phosphohydrolase (EC 3.1.3.15), encoded by hisN and FA04_RS29140.
- NAD + L-Histidinol <=> NADH + H+ + L-Histidinal in the cytosol. L-Histidinol:NAD+ oxidoreductase (EC 1.1.1.23), encoded by hisD.
- H2O + NAD + L-Histidinal => NADH + 2 H+ + L-Histidine in the cytosol. L-Histidinal:NAD+ oxidoreductase (EC 1.1.1.23), encoded by hisD.
- L-Histidine => NH3 + Urocanate in the cytosol. L-histidine ammonia-lyase (urocanate-forming) (EC 4.3.1.3), encoded by FA04_RS14355 and hutH.
- H+ + 4-Imidazolone-5-propanoate <=> H2O + Urocanate in the cytosol. 4,5-Dihydro-4-oxo-5-imidazolepropanoate hydro-lyase (EC 4.2.1.49), encoded by hutU and FA04_RS11360.
- H2O + H+ + 4-Imidazolone-5-propanoate => N-Formimino-L-glutamate in the cytosol. 4-imidazolone-5-propanoate amidohydrolase (EC 3.5.2.7), encoded by hutI.
- H2O + N-Formimino-L-glutamate <=> NH3 + N-Formyl-L-glutamate in the cytosol. N-Formimino-L-glutamate iminohydrolase (EC 3.5.3.13), encoded by hutF.
- H2O + NAD + Imidazole acetaldehyde => NADH + 2 H+ + 4-Imidazoleacetate in the cytosol. Imidazole acetaldehyde:NAD+ oxidoreductase (EC 1.2.1.3), encoded by FA04_RS16150 and FA04_RS11180 and FA04_RS27380 and FA04_RS18145 and FA04_RS30180 and FA04_RS20320 and FA04_RS26250 and FA04_RS22335 and adh and FA04_RS13350 and FA04_RS19970 and FA04_RS27170.

Genes: hisC, FA04_RS14355, hutH, hutF, hisG, FA04_RS02080, hisN, FA04_RS29140, hisD, hutG, FA04_RS15300, hisI, FA04_RS18005, hisA, hutI, hisH, hisF, FA04_RS16150, FA04_RS11180, FA04_RS27380, FA04_RS18145, FA04_RS30180, FA04_RS20320, FA04_RS26250, FA04_RS22335, adh, FA04_RS13350, FA04_RS19970, FA04_RS27170, hutU, FA04_RS11360, hisB